AGORA2 Cutibacterium acnes FZ1 2 0: Glycine, serine, alanine, and threonine metabolism
Organism: Cutibacterium acnes FZ1 2 0
17 reactions and 26 genes.

reaction | equation | compartment | EC | gene rule | PMID
aspartate kinase, irreversible | L-aspartate + ATP -> 4-Phospho-L-aspartate + ADP | cytosol | - | 1276649.3.2208.peg | -
aspartate-semialdehyde dehydrogenase | L-Aspartate 4-semialdehyde + NADP+ + phosphate <-> 4-Phospho-L-aspartate + H+ + NADPH | cytosol | 1.2.1.11 | 1276649.3.339_2.peg | -
choline dehydrogenase | Choline + NAD+ -> betaine aldehyde + H+ + NADH | cytosol | 1.1.1.-, 1.1.1.1 | WP_002543882.1 or WP_002520084.1 or TIA1EST31_RS08280 or TIA1EST31_RS01430 or TIA1EST31_RS10695 or TIA1EST31_RS05830 | -
homoserine dehydrogenase (NADH) | L-homoserine + NAD+ <-> L-Aspartate 4-semialdehyde + H+ + NADH | cytosol | 1.1.1.3 | 1276649.3.1311.peg | -
homoserine dehydrogenase (NADPH) | L-homoserine + NADP+ <-> L-Aspartate 4-semialdehyde + H+ + NADPH | cytosol | 1.1.1.3 | 1276649.3.1311.peg | -
homoserine kinase | ATP + L-homoserine -> ADP + H+ + O-phosphonato-L-homoserine(2-) | cytosol | 2.7.1.39 | 1276649.3.1309_6.peg | -
Threonine Synthase | H2O + O-phosphonato-L-homoserine(2-) -> phosphate + L-threonine | cytosol | 4.2.3.1 | 1276649.3.1310.peg | -
L-threonine dehydrogenase | NAD+ + L-threonine -> L-2-amino-3-oxobutanoic acid + H+ + NADH | cytosol | 1.1.1.103 | 1276649.3.417.peg | -
glycine C-acetyltransferase | Acetyl-CoA + Glycine <-> L-2-amino-3-oxobutanoic acid + CoA | cytosol | 2.3.1.29 | 1276649.3.418_4.peg | -
O-carbamoyl-L-serine ammonia-lyase (decarboxylating; pyruvate-forming) | H2O + H+ + O-Carbamoyl-L-serine <-> CO2 + 2 Ammonium + Pyruvate | cytosol | - | WP_075260226.1 | -
3-Phospho-D-glycerateNAD+ 2-oxidoreductase | 3-Phospho-D-glycerate + NAD+ <-> 3-phosphonatooxypyruvate(3-) + H+ + NADH | cytosol | 1.1.1.95 | 1276649.3.1326.peg or 1276649.3.2319.peg | -
Phosphoserine Transaminase | 3-phosphonatooxypyruvate(3-) + L-glutamate -> 2-Oxoglutarate + O-Phospho-L-serine | cytosol | 2.6.1.52 | 1276649.3.509_2.peg | -
Phosphoserine Phosphatase (L-Serine) | H2O + O-Phospho-L-serine -> phosphate + L-serine | cytosol | 3.1.3.3 | 1276649.3.2114_4.peg | -
Glycine Hydroxymethyltransferase, Reversible | L-serine + 5,6,7,8-Tetrahydrofolate <-> Glycine + H2O + 5,10-Methylenetetrahydrofolate | cytosol | 2.1.2.1 | 1276649.3.387.peg | -
glycine-cleavage complex | Glycine + H+ + Lipoylprotein -> S-Aminomethyldihydrolipoylprotein + CO2 | cytosol | 1.4.4.2 | TIA1EST31_RS07300 | -
glycine cleavage complex | S-Aminomethyldihydrolipoylprotein + 5,6,7,8-Tetrahydrofolate -> Dihydrolipolprotein + 5,10-Methylenetetrahydrofolate + Ammonium | cytosol | 2.1.2.10 | (TIA1EST31_RS07290 and (TIA1EST31_RS07295 or TIA1EST31_RS05780)) or (WP_002515979.1 or TIA1EST31_RS02725) | -
glycine-cleavage complex | Dihydrolipolprotein + NAD+ -> H+ + Lipoylprotein + NADH | cytosol | 1.8.1.4 | TIA1EST31_RS02855 or (TIA1EST31_RS07300 and (TIA1EST31_RS05780 or TIA1EST31_RS07295)) or (unknown gene and (TIA1EST31_RS07295 or TIA1EST31_RS05780) and unknown gene) | -